One subsystem of iPfu, Genome-scale metabolic model of Pyrococcus furiosus Strain DSM 3638 (zhanglab/GEM-iPfu), a genome-scale metabolic model of an organism or community that the file does not name: 15 reactions and 16 genes.

- L-Cysteine (Cys-L) + O-Phospho-L-homoserine <=> Phosphate + L-Cystathionine in the cytosol. Cystathionine gamma-lyase (gamma-cystathionase) (EC 2.5.1.48), encoded by PF1266. PMID 16046084. "Introduced to complete biosynthesis of Methionine from Cysteine. The two reactions previously associated with PF1266 were likely misannotated (R01287 and R00654) and have been replaced with CGS and CBL (R01286) based on literature (pmid:16046084)"
- H2O + L-Cystathionine <=> Ammonia + Pyruvate (Pyr) + L-Homocysteine in the cytosol. L-cystathionine L-homocysteine-lyase (deaminating; pyruvate-forming) (EC 4.4.1.13), encoded by PF1266. PMID 16046084. "Introduced to complete biosynthesis of Methionine from Cysteine. The two reactions previously associated with PF1266 were likely misannotated (R01287 and R00654) and have been replaced with CGS and CBL (R01286) based on literature (pmid:16046084)"
- H2O + S-Adenosyl-L-homocysteine <=> L-Homocysteine + Adenosine in the cytosol. S-Adenosyl-L-homocysteine hydrolase (EC 3.3.1.1), encoded by PF0343.
- NADP + 2 L-Cysteine (Cys-L) => NADPH + Proton (H+) + L-Cystine in the cytosol. L-Cysteine:NADP+ oxidoreductase (Pdo and TrxR) (EC 1.8.1.6), encoded by PF1422 and PF0094. PMID 26727899.
- NAD + 2 L-Cysteine (Cys-L) => NADH + Proton (H+) + L-Cystine in the cytosol. L-Cysteine:NAD+ oxidoreductase (TrxR and Pdo) (EC 1.8.1.6), encoded by PF1422 and PF0094. PMID 26727899.
- NAD + Protein dithiol (Pdo-ox) => NADH + Proton (H+) + Protein disulfide (Pdo-red) in the cytosol. Protein-dithiol:NAD+ oxidoreductase (Pdo) (EC 1.8.1.8), encoded by PF0094. PMID 26727899. "see R03914 (NADPH)"
- NADP + Protein dithiol (Pdo-ox) => NADPH + Proton (H+) + Protein disulfide (Pdo-red) in the cytosol. Protein-dithiol:NADP+ oxidoreductase (Pdo) (EC 1.8.1.8), encoded by PF0094. PMID 26727899.
- H2O + 5-Methylthioadenosine <=> Ammonia + 5'-S-Methyl-5'-thioinosine in the cytosol. S-methyl-5-thioadenosine amidohydrolase (EC 3.5.4.31), encoded by PF1538.
- Phosphate + GDP + 3-(Methylthio)propanoyl-CoA => Coenzyme A (CoA) + GTP + 3-(Methylthio)propanoate in the cytosol. GDP-dependent 3-Methylthiopropionate:CoA synthetase (ACS2-G, ACS3-G, ACS4-G, ACS5-G) (EC 6.2.1.13), encoded by PF1787 and (PF1838 or PF1085 or PF0233 or PF0532). PMID 24669200.
- ADP + Phosphate + 3-(Methylthio)propanoyl-CoA => ATP + Coenzyme A (CoA) + 3-(Methylthio)propanoate in the cytosol. ADP-dependent 3-Methylthiopropionate:CoA synthetase (ACS2-A, ACS3-A, ACS4-A, ACS5-A) (EC 6.2.1.13), encoded by PF1837 and (PF1838 or PF1085 or PF0233 or PF0532). PMID 24669200. "changed compounds in reaction R10820 from AMP+PPi to ADP + Pi based on literature."
- 2-Oxoglutarate (Akg) + (S)-2-Aminobutanoate <=> L-Glutamic acid (Glu-L) + 2-Oxobutanoate in the cytosol. 2-aminobutanoate:2-oxoglutarate aminotransferase (BcAT) (EC 2.6.1.-), encoded by PF0121. PMID 24687296.
- Phosphate + GDP + Thioglycolyl-CoA => Coenzyme A (CoA) + GTP + Thioglycolate in the cytosol. GDP-dependent Thioglycolate:CoA synthetase (ACS1-G, ACS5-G) (EC 6.2.1.13), encoded by PF1787 and (PF1838 or PF1540). PMID 24669200.
- H2O + methionine dipeptide <=> L-Methionine (Met-L) + Proteinogenic amino acid in the cytosol. Methionine aminopeptidase (EC 3.4.19.5), encoded by PF0541.
- H2O + ATP + L-Methionine (Met-L) => Phosphate + Diphosphate + S-Adenosyl-L-methionine (SAM) in the cytosol. ATP:L-methionine S-adenosyltransferase (EC 2.5.1.6), encoded by PF1866.
- S-Adenosyl-L-methionine (SAM) + DNA cytosine <=> S-Adenosyl-L-homocysteine + DNA 5-methylcytosine in the cytosol. S-adenosyl-L-methionine:DNA (cytosine-5-)-methyltransferase (EC 2.1.1.37), encoded by PF0049.

Subsystem: "Cysteine and methionine metabolism"